2702.518 (emmamglass/bacterialvaginosis_interactions): Phenylalanine, tyrosine and tryptophan biosynthesis
Organism: Gardnerella vaginalis
14 reactions and 13 genes.
The model file names no subsystems; reactions are grouped by the subsystem or pathway that their identifiers have in BiGG, VMH, KEGG or MetaCyc, so a group may be only a fragment of its pathway.
The model names genes by KEGG entries, such as ptp:RCA23_c30470. These are probably homologs, not this organism's own genes.

1. Shikimate 5-Dehydrogenase, EC 1.1.1.25, 1.1.1.282
   Shikimate + NADP <-> 3-Dehydroshikimate + NADPH + H+  (cytosol)
   Genes: ptp:RCA23_c30470 or gvg:HMPREF0421_20764

2. 3-DEHYDROQUINATE-DEHYDRATASE-RXN, EC 4.2.1.10
   5-Dehydroquinate <-> H2O + 3-Dehydroshikimate  (cytosol)
   Genes: gvh:HMPREF9231_0451

3. L-Arogenate hydro-lyase (decarboxylating), EC 4.2.1.51, 4.2.1.91
   Pretyrosine + H+ -> L-Phenylalanine + H2O + CO2  (cytosol)
   Genes: vbr:A6E01_16510 or gvh:HMPREF9231_0415 or bbay:A4V04_08065

4. ATP:shikimate 3-phosphotransferase, EC 2.7.1.71
   ATP + Shikimate <-> 3-phosphoshikimate + ADP + H+  (cytosol)
   Genes: gvg:HMPREF0421_21086

5. 3-Phosphoshikimate 1-Carboxyvinyltransferase, EC 2.5.1.19
   Phosphoenolpyruvate + 3-phosphoshikimate -> 5-O--1-Carboxyvinyl-3-phosphoshikimate + Phosphate  (cytosol)
   Genes: gvh:HMPREF9231_0977

6. Chorismate Synthase, EC 4.2.3.5
   5-O--1-Carboxyvinyl-3-phosphoshikimate -> Phosphate + Chorismate  (cytosol)
   Genes: gvg:HMPREF0421_21087

7. Chorismate Mutase, EC 5.4.99.5
   Chorismate -> Prephenate  (cytosol)
   Genes: gvh:HMPREF9231_0415 or gvg:HMPREF0421_20057

8. Prephenate Dehydrogenase, EC 1.3.1.12
   Prephenate + NAD -> NADH + CO2 + p-hydroxyphenylpyruvate  (cytosol)
   Genes: gvg:HMPREF0421_21121

9. Prephenate Dehydratase, EC 4.2.1.51, 4.2.1.91
   H+ + Prephenate -> H2O + CO2 + Phenylpyruvate  (cytosol)
   Genes: vbr:A6E01_16510 or gvh:HMPREF9231_0415 or bbay:A4V04_08065

10. ANPRT, EC 2.4.2.18
   Anthranilate + PRPP -> N-5-phosphoribosyl-anthranilate + PPi + H+  (cytosol)
   Genes: daa:AKL17_1428

11. N-(5-Phospho-beta-D-ribosyl)anthranilate ketol-isomerase, EC 5.3.1.24
   N-5-phosphoribosyl-anthranilate <-> 1-(2-carboxyphenylamino)-1-deoxyribulose 5-phosphate  (cytosol)

12. 1-(2-Carboxyphenylamino)-1-Deoxy-D-Ribulose-5-Phosphate Carboxy-Lyase(Cyclizing), EC 4.1.1.48
   1-(2-carboxyphenylamino)-1-deoxyribulose 5-phosphate + H+ -> Indoleglycerol phosphate + H2O + CO2  (cytosol)

13. Dahpsyn-Rxn.N, EC 2.5.1.54, 4.1.2.15
   H2O + Phosphoenolpyruvate + D-Erythrose4-phosphate -> Phosphate + DAHP  (cytosol)
   Genes: gvg:HMPREF0421_20347

14. 3-Dehydroquinate-Synthase-Rxn.D, EC 4.2.3.4
   DAHP -> Phosphate + 5-Dehydroquinate  (cytosol)
   Genes: gvg:HMPREF0421_21086

Genes: gvg:HMPREF0421_21121, ptp:RCA23_c30470, gvg:HMPREF0421_20764, vbr:A6E01_16510, gvh:HMPREF9231_0415, bbay:A4V04_08065, gvg:HMPREF0421_20057, gvh:HMPREF9231_0451, gvg:HMPREF0421_21086, daa:AKL17_1428, gvh:HMPREF9231_0977, gvg:HMPREF0421_20347, gvg:HMPREF0421_21087